Metabolic pathways - Blautia sp. SC05B48 (part 5 of 5)
KEGG pathway blab01100
Organism: Blautia sp. SC05B48 (Prokaryotes > Bacteria > Clostridia > Blautia)
Projected from a reference pathway through KEGG orthologs, so not all of it need apply to this organism.

Further reactions
HCO3- <=> CO2. HCO3- + H+ <=> CO2 + H2O (R10092, EC 4.2.1.1). Catalysed by carbonic anhydrase: EYS05_12760.
Starch <=> Dextrin. Starch <=> Dextrin + Maltose (R02112, EC 3.2.1.133). Catalysed by cyclomaltodextrinase / maltogenic alpha-amylase / neopullulanase: EYS05_16035.
Cyclomaltodextrin <=> Maltodextrin. Cyclomaltodextrin + H2O <=> Maltodextrin (R03122, EC 3.2.1.54). Catalysed by cyclomaltodextrinase / maltogenic alpha-amylase / neopullulanase: EYS05_16035.
Maltodextrin <=> Maltose. Maltodextrin + H2O <=> Maltose (R11262, EC 3.2.1.133). Catalysed by cyclomaltodextrinase / maltogenic alpha-amylase / neopullulanase: EYS05_16035.
Maltose <=> D-Glucose. Maltose + H2O <=> 2 D-Glucose (R00028, EC 3.2.1.20). Catalysed by alpha-glucosidase: EYS05_11625, EYS05_16300.
Maltose <=> D-Glucose. Amylose + n D-Glucose <=> n Maltose (R05196, EC 2.4.1.25). Catalysed by 4-alpha-glucanotransferase: malQ.
Tetrahydrobiopterin <=> 7,8-Dihydrobiopterin. Tetrahydrobiopterin + NADP+ <=> 7,8-Dihydrobiopterin + NADPH + H+ (R11765, EC 1.5.1.3). Catalysed by dihydrofolate reductase: EYS05_12045.
Naringenin 7-O-beta-D-glucoside <=> Naringin. Naringin + H2O <=> Naringenin 7-O-beta-D-glucoside + beta-L-Rhamnose (R13064, EC 3.2.1.40). Catalysed by alpha-L-rhamnosidase: EYS05_11515, EYS05_11555.
Naringenin <=> Naringenin 7-O-beta-D-glucoside. Naringenin 7-O-beta-D-glucoside + H2O <=> Naringenin + beta-D-Glucose (R13081, EC 3.2.1.21). Catalysed by beta-glucosidase: EYS05_02135, EYS05_08980, EYS05_08985, EYS05_16920.
(S)-4-Hydroxymandelonitrile <=> Dhurrin. Dhurrin + H2O <=> (S)-4-Hydroxymandelonitrile + beta-D-Glucose (R10035, EC 3.2.1.21). Catalysed by beta-glucosidase: EYS05_02135, EYS05_08980, EYS05_08985, EYS05_16920.
Reduced FMN <=> Prenylated FMNH2. Dimethylallyl phosphate + Reduced FMN <=> Prenylated FMNH2 + Orthophosphate (R11225, EC 2.5.1.129). Catalysed by flavin prenyltransferase: EYS05_12735.
Molybdoenzyme molybdenum cofactor <=> Cytidylyl molybdenum cofactor. Molybdoenzyme molybdenum cofactor + CTP <=> Cytidylyl molybdenum cofactor + Diphosphate (R11582, EC 2.7.7.76). Catalysed by molybdenum cofactor cytidylyltransferase: EYS05_14465.
5-Oxoproline <=> L-Glutamate. ATP + 5-Oxoproline + 2 H2O <=> ADP + Orthophosphate + L-Glutamate (R00251, EC 3.5.2.9). Catalysed by 5-oxoprolinase (ATP-hydrolysing) subunit A: pxpA (EYS05_11645).
Propanoate <=> Propanoyl phosphate. ATP + Propanoate <=> ADP + Propanoyl phosphate (R01353, EC 2.7.2.1). Catalysed by acetate kinase: EYS05_16495.
D-Tagatose 6-phosphate <=> D-Tagatose 1,6-bisphosphate. D-Tagatose 6-phosphate + ATP <=> D-Tagatose 1,6-bisphosphate + ADP (R03236, EC 2.7.1.11, 2.7.1.144). Catalysed by 6-phosphofructokinase 1: pfkA; tagatose 6-phosphate kinase: pfkB (EYS05_02275); ATP-dependent phosphofructokinase / diphosphate-dependent phosphofructokinase: EYS05_01375, EYS05_03680.
D-Tagatose 1,6-bisphosphate <=> D-Glyceraldehyde 3-phosphate. D-Tagatose 1,6-bisphosphate <=> Glycerone phosphate + D-Glyceraldehyde 3-phosphate (R01069, EC 4.1.2.40). Catalysed by tagatose 1,6-diphosphate aldolase GatY/KbaY: EYS05_02295.
D-Tagatose 6-phosphate <=> D-Tagatose 1,6-bisphosphate. CTP + D-Tagatose 6-phosphate <=> CDP + D-Tagatose 1,6-bisphosphate (R03237, EC 2.7.1.11). Catalysed by 6-phosphofructokinase 1: pfkA.
D-Tagatose 6-phosphate <=> D-Tagatose 1,6-bisphosphate. UTP + D-Tagatose 6-phosphate <=> UDP + D-Tagatose 1,6-bisphosphate (R03238, EC 2.7.1.11). Catalysed by 6-phosphofructokinase 1: pfkA.
D-Tagatose 6-phosphate <=> D-Tagatose 1,6-bisphosphate. ITP + D-Tagatose 6-phosphate <=> IDP + D-Tagatose 1,6-bisphosphate (R03239, EC 2.7.1.11). Catalysed by 6-phosphofructokinase 1: pfkA.
Glycerone <=> Glycerol. Glycerol + NAD+ <=> Glycerone + NADH + H+ (R01034, EC 1.1.1.6). Catalysed by glycerol dehydrogenase: EYS05_12340.
4-Aminobutyraldehyde <=> 4-Aminobutanoate. 4-Aminobutyraldehyde + NADP+ + H2O <=> 4-Aminobutanoate + NADPH + H+ (R01986, EC 1.2.1.3). Catalysed by aldehyde dehydrogenase (NAD+): EYS05_02130.
4-Aminobutyraldehyde <=> 4-Aminobutanoate. 4-Aminobutyraldehyde + NAD+ + H2O <=> 4-Aminobutanoate + NADH + H+ (R02549, EC 1.2.1.3). Catalysed by aldehyde dehydrogenase (NAD+): EYS05_02130.
Agmatine <=> N1-[(S)-3-amino-3-carboxypropyl]agmatine. N1-[(S)-3-amino-3-carboxypropyl]agmatine + NADP+ + H2O <=> Agmatine + L-Aspartate 4-semialdehyde + NADPH + H+ (R13291, EC 1.5.1.55). Catalysed by carboxyaminopropylagmatine dehydrogenase: EYS05_12810.
N1-[(S)-3-amino-3-carboxypropyl]agmatine <=> N1-(3-Aminopropyl)agmatine. N1-[(S)-3-amino-3-carboxypropyl]agmatine <=> N1-(3-Aminopropyl)agmatine + CO2 (R13284, EC 4.1.1.127). Catalysed by carboxyaminopropylagmatine decarboxylase: EYS05_12815.
3,4-Dihydroxymandelaldehyde <=> 3,4-Dihydroxyphenylethyleneglycol. 3,4-Dihydroxyphenylethyleneglycol + NAD+ <=> 3,4-Dihydroxymandelaldehyde + NADH + H+ (R04880, EC 1.1.1.1). Catalysed by acetaldehyde dehydrogenase / alcohol dehydrogenase: adhE.
Creatinine <=> Creatine. Creatinine + H2O <=> Creatine (R01884, EC 3.5.2.10). Catalysed by creatinine amidohydrolase: EYS05_10440.
3'-Phosphoadenylyl sulfate <=> Adenylyl sulfate. 3'-Phosphoadenylyl sulfate + H2O <=> Adenylyl sulfate + Orthophosphate (R00508, EC 3.1.3.7). Catalysed by bifunctional oligoribonuclease and PAP phosphatase NrnA: EYS05_00405.
D-Galactose <=> D-Tagatose (R13545, EC 5.3.1.4). Catalysed by L-arabinose isomerase: EYS05_02225, araA.
UDP-L-arabinose <=> UDP-L-arabinofuranose (R09009, EC 5.4.99.9). Catalysed by UDP-galactopyranose mutase: glf.
Arabinan <=> L-Arabinose. Arabinan + H2O <=> Arabinan + L-Arabinose (R01762, EC 3.2.1.55). Catalysed by alpha-L-arabinofuranosidase: EYS05_08130.
Lactose <=> alpha-D-Glucose + D-Galactose. Lactose + H2O <=> alpha-D-Glucose + D-Galactose (R01678, EC 3.2.1.23). Catalysed by beta-galactosidase: EYS05_09395, EYS05_11285.
Raffinose <=> Sucrose. Raffinose + H2O <=> D-Galactose + Sucrose (R01103, EC 3.2.1.22). Catalysed by alpha-galactosidase: EYS05_09685; alpha-galactosidase: EYS05_00305, EYS05_02755, EYS05_04305, EYS05_09675.
Raffinose <=> Melibiose. Raffinose + H2O <=> Melibiose + D-Fructose (R02410, EC 3.2.1.26). Catalysed by beta-fructofuranosidase: EYS05_05210, EYS05_06365.
Melibiose <=> D-Glucose. Melibiose + H2O <=> D-Galactose + D-Glucose (R01101, EC 3.2.1.22). Catalysed by alpha-galactosidase: EYS05_09685; alpha-galactosidase: EYS05_00305, EYS05_02755, EYS05_04305, EYS05_09675.
Stachyose <=> D-Gal alpha 1->6D-Gal alpha 1->6D-Glucose. Stachyose + H2O <=> D-Gal alpha 1->6D-Gal alpha 1->6D-Glucose + D-Fructose (R03635, EC 3.2.1.26). Catalysed by beta-fructofuranosidase: EYS05_05210, EYS05_06365.
D-Gal alpha 1->6D-Gal alpha 1->6D-Glucose <=> D-Galactose. D-Gal alpha 1->6D-Gal alpha 1->6D-Glucose + H2O <=> D-Galactose + Melibiose (R05549, EC 3.2.1.22). Catalysed by alpha-galactosidase: EYS05_09685; alpha-galactosidase: EYS05_00305, EYS05_02755, EYS05_04305, EYS05_09675.
Raffinose <=> Stachyose. Stachyose + H2O <=> Raffinose + D-Galactose (R03634, EC 3.2.1.22). Catalysed by alpha-galactosidase: EYS05_09685; alpha-galactosidase: EYS05_00305, EYS05_02755, EYS05_04305, EYS05_09675.
sn-Glycerol 3-phosphate <=> Glycerone phosphate. sn-Glycerol 3-phosphate + NAD+ <=> Glycerone phosphate + NADH + H+ (R00842, EC 1.1.1.94). Catalysed by glycerol-3-phosphate dehydrogenase (NAD(P)+): EYS05_16765.
sn-Glycerol 3-phosphate <=> Glycerone phosphate. sn-Glycerol 3-phosphate + NADP+ <=> Glycerone phosphate + NADPH + H+ (R00844, EC 1.1.1.94). Catalysed by glycerol-3-phosphate dehydrogenase (NAD(P)+): EYS05_16765.
sn-Glycerol 3-phosphate <=> Glycerol. ATP + Glycerol <=> ADP + sn-Glycerol 3-phosphate (R00847, EC 2.7.1.30). Catalysed by glycerol kinase: glpK (EYS05_03080), glpK (EYS05_07495).
sn-Glycerol 3-phosphate <=> Glycerone phosphate. sn-Glycerol 3-phosphate + FAD <=> Glycerone phosphate + FADH2 (R00848, EC 1.1.5.3). Catalysed by glycerol-3-phosphate dehydrogenase: EYS05_03110.
sn-Glycerol 3-phosphate <=> 1-Acyl-sn-glycerol 3-phosphate. Acyl phosphate + sn-Glycerol 3-phosphate <=> 1-Acyl-sn-glycerol 3-phosphate + Orthophosphate (R12241, EC 2.3.1.275). Catalysed by acyl phosphate:glycerol-3-phosphate acyltransferase: plsY (EYS05_16770).
1,2-Diacyl-sn-glycerol <=> Phosphatidate. ATP + 1,2-Diacyl-sn-glycerol <=> ADP + Phosphatidate (R02240, EC 2.7.1.107). Catalysed by diacylglycerol kinase (ATP): EYS05_10820.
N-Acetyl-D-glucosamine 6-phosphate <=> D-Glucosamine 6-phosphate. N-Acetyl-D-glucosamine 6-phosphate + H2O <=> D-Glucosamine 6-phosphate + Acetate (R02059, EC 3.5.1.25). Catalysed by N-acetylglucosamine-6-phosphate deacetylase: nagA (EYS05_03945).
N-Acetyl-D-glucosamine 6-phosphate <=> N-Acetyl-D-mannosamine 6-phosphate (R02087, EC 5.1.3.9). Catalysed by N-acylglucosamine-6-phosphate 2-epimerase: EYS05_02325.
Lactosylceramide <=> Globotriaosylceramide. H2O + Globotriaosylceramide <=> D-Galactose + Lactosylceramide (R05961, EC 3.2.1.22). Catalysed by alpha-galactosidase: EYS05_09685; alpha-galactosidase: EYS05_00305, EYS05_02755, EYS05_04305, EYS05_09675.
Globotriaosylceramide <=> Globoside. H2O + Globoside <=> N-Acetyl-D-galactosamine + Globotriaosylceramide (R05963, EC 3.2.1.52). Catalysed by hexosaminidase: EYS05_15580.
GM3 <=> GM2. GM2 + H2O <=> GM3 + N-Acetyl-D-galactosamine (R06004, EC 3.2.1.52). Catalysed by hexosaminidase: EYS05_15580.
CDP-diacylglycerol <=> Phosphatidylglycerophosphate. CDP-diacylglycerol + sn-Glycerol 3-phosphate <=> CMP + Phosphatidylglycerophosphate (R01801, EC 2.7.8.5). Catalysed by CDP-diacylglycerol---glycerol-3-phosphate 3-phosphatidyltransferase: pgsA (EYS05_16230).
Phosphatidylglycerophosphate <=> Phosphatidylglycerol. Phosphatidylglycerophosphate + H2O <=> Phosphatidylglycerol + Orthophosphate (R02029, EC 3.1.3.27). Catalysed by phosphatidylglycerophosphatase: EYS05_12560.
Cardiolipin <=> Phosphatidylglycerol. 2 Phosphatidylglycerol <=> Cardiolipin + Glycerol (R07390, EC 2.7.8.-). Catalysed by cardiolipin synthase A/B: cls (EYS05_02490), cls (EYS05_06985), cls (EYS05_15405).
Cardiolipin <=> Phosphatidylglycerol. Phosphatidylglycerol + Phosphatidylethanolamine <=> Cardiolipin + Ethanolamine (R11062, EC 2.7.8.-). Catalysed by cardiolipin synthase C: EYS05_06990.
D-Glucose 6-phosphate <=> D-Glucose. ATP + D-Glucose <=> ADP + D-Glucose 6-phosphate (R00299, EC 2.7.1.2). Catalysed by glucokinase: EYS05_10340.
D-Glucose 6-phosphate <=> D-Fructose 6-phosphate (R00771, EC 5.3.1.9). Catalysed by glucose-6-phosphate isomerase: EYS05_16210.
Lactosylceramide <=> Glucosylceramide. Lactosylceramide + H2O <=> Glucosylceramide + D-Galactose (R03355, EC 3.2.1.23). Catalysed by beta-galactosidase: EYS05_09395, EYS05_11285.
Lactosylceramide sulfate <=> Gangliotriaosylceramide-II3 sulfate. Gangliotriaosylceramide-II3 sulfate + H2O <=> Lactosylceramide sulfate + N-Acetyl-D-galactosamine (R12963, EC 3.2.1.52). Catalysed by hexosaminidase: EYS05_15580.
Cys-Gly <=> Glycine + L-Cysteine. Cys-Gly + H2O <=> L-Cysteine + Glycine (R00899, EC 3.4.13.-). Catalysed by dipeptidase D: EYS05_15245.
R-S-Cysteinylglycine <=> S-Substituted L-cysteine. R-S-Cysteinylglycine + H2O <=> S-Substituted L-cysteine + Glycine (R04951, EC 3.4.13.-). Catalysed by dipeptidase D: EYS05_15245.
L-Fucose <=> L-Fuculose (R03163, EC 5.3.1.25, 5.3.1.3). Catalysed by L-fucose/D-arabinose isomerase: EYS05_10285.
L-Fuculose 1-phosphate <=> Glycerone phosphate. L-Fuculose 1-phosphate <=> Glycerone phosphate + (S)-Lactaldehyde (R02262, EC 4.1.2.17). Catalysed by L-fuculose-phosphate aldolase: EYS05_10200.
Nitroalkane <=> Nitrite. Ethylnitronate + Oxygen + Reduced FMN <=> Acetaldehyde + Nitrite + FMN + H2O (R00025, EC 1.13.12.16). Catalysed by nitronate monooxygenase: EYS05_05180.
L-Asparagine <=> L-Aspartate. ATP + L-Aspartate + Ammonia <=> AMP + Diphosphate + L-Asparagine (R00483, EC 6.3.1.1). Catalysed by aspartate--ammonia ligase: EYS05_09295.
L-Asparagine <=> L-Aspartate. ATP + L-Aspartate + L-Glutamine + H2O <=> AMP + Diphosphate + L-Asparagine + L-Glutamate (R00578, EC 6.3.5.4). Catalysed by asparagine synthase (glutamine-hydrolysing): asnB (EYS05_15505).
ITP <=> IMP. ITP + H2O <=> IMP + Diphosphate (R00720, EC 3.6.1.66). Catalysed by XTP/dITP diphosphohydrolase: EYS05_09875.
Ethanol <=> Acetaldehyde. Ethanol + NADP+ <=> Acetaldehyde + NADPH + H+ (R00746, EC 1.1.1.2). Catalysed by alcohol dehydrogenase (NADP+): EYS05_02270.
Ethanol <=> Acetaldehyde. Ethanol + NAD+ <=> Acetaldehyde + NADH + H+ (R00754, EC 1.1.1.1). Catalysed by acetaldehyde dehydrogenase / alcohol dehydrogenase: adhE.
D-Sorbitol <=> D-Fructose. D-Sorbitol + NAD+ <=> D-Fructose + NADH + H+ (R00875, EC 1.1.1.14). Catalysed by L-iditol 2-dehydrogenase: EYS05_02280, EYS05_08735, EYS05_09585, EYS05_10210.
D-Ribose <=> D-Ribose 5-phosphate. ATP + D-Ribose <=> ADP + D-Ribose 5-phosphate (R01051, EC 2.7.1.15). Catalysed by ribokinase: EYS05_03590.
ADP-ribose <=> D-Ribose 5-phosphate. ADP-ribose + H2O <=> AMP + D-Ribose 5-phosphate (R01054, EC 3.6.1.13, 3.6.1.-). Catalysed by ADP-ribose diphosphatase: EYS05_08715.
Butanal <=> Butanoyl-CoA. Butanal + CoA + NAD+ <=> Butanoyl-CoA + NADH + H+ (R01172, EC 1.2.1.10). Catalysed by acetaldehyde dehydrogenase / alcohol dehydrogenase: adhE.
O-Acetyl-L-homoserine <=> L-Homocysteine. O-Acetyl-L-homoserine + Hydrogen sulfide <=> L-Homocysteine + Acetate (R01287, EC 2.5.1.49). Catalysed by O-acetylhomoserine (thiol)-lyase: EYS05_00800, EYS05_06510, EYS05_17145.
2-Oxosuccinamate <=> Oxaloacetate. 2-Oxosuccinamate + H2O <=> Oxaloacetate + Ammonia (R00348, EC 3.5.1.3). Catalysed by omega-amidase: EYS05_08565.
1,4-beta-D-Xylan <=> D-Xylose. D-Xylose + 1,4-beta-D-Xylan <=> 1,4-beta-D-Xylan + H2O (R01433, EC 3.2.1.37). Catalysed by xylan 1,4-beta-xylosidase: EYS05_11785.
Deoxycytidine <=> dCMP. dCMP + H2O <=> Deoxycytidine + Orthophosphate (R01664, EC 3.1.3.5). Catalysed by 5'-nucleotidase: EYS05_11300.
(R)-S-Lactoylglutathione <=> (R)-Lactate. (R)-S-Lactoylglutathione + H2O <=> Glutathione + (R)-Lactate (R01736, EC 3.1.2.6). Catalysed by hydroxyacylglutathione hydrolase: EYS05_13760.
O-Acetyl-L-homoserine <=> L-Homoserine. Acetyl-CoA + L-Homoserine <=> CoA + O-Acetyl-L-homoserine (R01776, EC 2.3.1.31). Catalysed by homoserine O-succinyltransferase/O-acetyltransferase: metA.
O-Acetyl-L-homoserine <=> L-Homocysteine. O-Acetyl-L-homoserine + Thiosulfate + Thioredoxin + H+ <=> L-Homocysteine + Sulfite + Thioredoxin disulfide + Acetate (R02026). Catalysed by O-acetylhomoserine (thiol)-lyase: EYS05_00800, EYS05_06510, EYS05_17145.
Imidazole-4-acetaldehyde <=> Imidazole-4-acetate. Imidazole-4-acetaldehyde + NAD+ + H2O <=> Imidazole-4-acetate + NADH + H+ (R04065, EC 1.2.1.3). Catalysed by aldehyde dehydrogenase (NAD+): EYS05_02130.
(S)-Lactaldehyde <=> Methylglyoxal. (S)-Lactaldehyde + NADP+ <=> Methylglyoxal + NADPH + H+ (R02260, EC 1.1.1.283). Catalysed by methylglyoxal/glyoxal reductase: EYS05_16760.
(S)-Lactaldehyde <=> Methylglyoxal. (S)-Lactaldehyde + NAD+ <=> Methylglyoxal + NADH + H+ (R10715, EC 1.1.1.6). Catalysed by glycerol dehydrogenase: EYS05_12340.
Nicotinamide-beta-riboside <=> Nicotinamide. Nicotinamide-beta-riboside + Orthophosphate <=> Nicotinamide + alpha-D-Ribose 1-phosphate (R02294, EC 2.4.2.1). Catalysed by purine-nucleoside phosphorylase: EYS05_07315.
Nicotinamide-beta-riboside <=> Nicotinamide D-ribonucleotide. Nicotinamide D-ribonucleotide + H2O <=> Nicotinamide-beta-riboside + Orthophosphate (R02323, EC 3.1.3.5). Catalysed by 5'-nucleotidase: EYS05_11300.
Nicotinamide D-ribonucleotide <=> NAD+. NAD+ + H2O <=> AMP + Nicotinamide D-ribonucleotide (R00103, EC 3.6.1.22). Catalysed by NAD+ diphosphatase: nudC.
Nicotinamide D-ribonucleotide <=> NAD+. ATP + Nicotinamide D-ribonucleotide <=> Diphosphate + NAD+ (R00137, EC 2.7.7.18). Catalysed by nicotinate-nucleotide adenylyltransferase: EYS05_16150.
L-Rhamnulose <=> L-Rhamnulose 1-phosphate. ATP + L-Rhamnulose <=> ADP + L-Rhamnulose 1-phosphate (R03014, EC 2.7.1.5). Catalysed by rhamnulokinase: rhaB.
L-Rhamnulose 1-phosphate <=> Glycerone phosphate. L-Rhamnulose 1-phosphate <=> Glycerone phosphate + (S)-Lactaldehyde (R02263, EC 4.1.2.19). Catalysed by rhamnulose-1-phosphate aldolase: rhaD.
Deoxycytidine <=> Deoxyuridine. Deoxycytidine + H2O <=> Deoxyuridine + Ammonia (R02485, EC 3.5.4.5). Catalysed by cytidine deaminase: EYS05_11970.
Deoxyuridine <=> dUMP. dUMP + H2O <=> Deoxyuridine + Orthophosphate (R02102, EC 3.1.3.5). Catalysed by 5'-nucleotidase: EYS05_11300.
Deoxyuridine <=> Uracil. Deoxyuridine + Orthophosphate <=> Uracil + 2-Deoxy-D-ribose 1-phosphate (R02484, EC 2.4.2.3, 2.4.2.1). Catalysed by uridine phosphorylase: udp; purine-nucleoside phosphorylase: EYS05_07315.
(R)-S-Lactoylglutathione <=> Methylglyoxal. (R)-S-Lactoylglutathione <=> Glutathione + Methylglyoxal (R02530, EC 4.4.1.5). Catalysed by lactoylglutathione lyase: EYS05_07280, EYS05_09110, EYS05_09590, EYS05_17235.
N-Trimethyl-2-aminoethylphosphonate <=> CMP-N-trimethyl-2-aminoethylphosphonate. CTP + N-Trimethyl-2-aminoethylphosphonate <=> Diphosphate + CMP-N-trimethyl-2-aminoethylphosphonate (R02590, EC 2.7.7.15). Catalysed by choline-phosphate cytidylyltransferase: EYS05_05100.
beta-D-Fructose 6-phosphate <=> alpha-D-Glucose 6-phosphate. alpha-D-Glucose 6-phosphate <=> beta-D-Fructose 6-phosphate (R02740, EC 5.3.1.9). Catalysed by glucose-6-phosphate isomerase: EYS05_16210.
2-Deoxy-D-ribose 1-phosphate <=> 2-Deoxy-D-ribose 5-phosphate (R02749, EC 5.4.2.7). Catalysed by phosphopentomutase: EYS05_07320.
2-Deoxy-D-ribose 5-phosphate <=> D-Glyceraldehyde 3-phosphate. 2-Deoxy-D-ribose 5-phosphate <=> D-Glyceraldehyde 3-phosphate + Acetaldehyde (R01066, EC 4.1.2.4). Catalysed by deoxyribose-phosphate aldolase: deoC (EYS05_07325).
2-Deoxy-D-ribose 5-phosphate <=> Deoxyribose. 2-Deoxy-D-ribose 5-phosphate + ADP <=> Deoxyribose + ATP (R02750, EC 2.7.1.15). Catalysed by ribokinase: EYS05_03590.
3-Oxoacyl-[acyl-carrier protein] <=> (3R)-3-Hydroxyacyl-[acyl-carrier protein]. (3R)-3-Hydroxyacyl-[acyl-carrier protein] + NADP+ <=> 3-Oxoacyl-[acyl-carrier protein] + NADPH + H+ (R02767, EC 1.1.1.100). Catalysed by 3-oxoacyl-[acyl-carrier protein] reductase: fabG, EYS05_05080, EYS05_13010.
(3R)-3-Hydroxyacyl-[acyl-carrier protein] <=> trans-2,3-Dehydroacyl-[acyl-carrier protein]. (3R)-3-Hydroxyacyl-[acyl-carrier protein] <=> trans-2,3-Dehydroacyl-[acyl-carrier protein] + H2O (R10208, EC 4.2.1.59). Catalysed by 3-hydroxyacyl-[acyl-carrier-protein] dehydratase: fabZ.
UDP-N-acetylmuramoyl-L-alanine <=> UDP-N-acetylmuramoyl-L-alanyl-D-glutamate. ATP + UDP-N-acetylmuramoyl-L-alanine + D-Glutamate <=> ADP + Orthophosphate + UDP-N-acetylmuramoyl-L-alanyl-D-glutamate (R02783, EC 6.3.2.9). Catalysed by UDP-N-acetylmuramoylalanine--D-glutamate ligase: murD (EYS05_09430).
UDP-N-acetylmuramoyl-L-alanyl-gamma-D-glutamyl-L-lysine <=> UDPMurNAc(oyl-L-Ala-D-gamma-Glu-L-Lys-D-Ala-D-Ala). ATP + UDP-N-acetylmuramoyl-L-alanyl-gamma-D-glutamyl-L-lysine + D-Alanyl-D-alanine <=> ADP + Orthophosphate + UDPMurNAc(oyl-L-Ala-D-gamma-Glu-L-Lys-D-Ala-D-Ala) (R04573, EC 6.3.2.10). Catalysed by UDP-N-acetylmuramoyl-tripeptide--D-alanyl-D-alanine ligase: EYS05_08410.
UDPMurNAc(oyl-L-Ala-D-gamma-Glu-L-Lys-D-Ala-D-Ala) <=> MurAc(oyl-L-Ala-D-gamma-Glu-L-Lys-D-Ala-D-Ala)-diphospho-undecaprenol. UDPMurNAc(oyl-L-Ala-D-gamma-Glu-L-Lys-D-Ala-D-Ala) + di-trans,poly-cis-Undecaprenyl phosphate <=> UMP + MurAc(oyl-L-Ala-D-gamma-Glu-L-Lys-D-Ala-D-Ala)-diphospho-undecaprenol (R05629, EC 2.7.8.13). Catalysed by phospho-N-acetylmuramoyl-pentapeptide-transferase: EYS05_09425.
MurAc(oyl-L-Ala-D-gamma-Glu-L-Lys-D-Ala-D-Ala)-diphospho-undecaprenol <=> Undecaprenyl-diphospho-N-acetylmuramoyl-(N-acetylglucosamine)-L-alanyl-gamma-D-glutamyl-L-lysyl-D-alanyl-D-alanine. MurAc(oyl-L-Ala-D-gamma-Glu-L-Lys-D-Ala-D-Ala)-diphospho-undecaprenol + UDP-N-acetyl-alpha-D-glucosamine <=> Undecaprenyl-diphospho-N-acetylmuramoyl-(N-acetylglucosamine)-L-alanyl-gamma-D-glutamyl-L-lysyl-D-alanyl-D-alanine + UDP (R05662, EC 2.4.1.227). Catalysed by UDP-N-acetylglucosamine--N-acetylmuramyl-(pentapeptide) pyrophosphoryl-undecaprenol N-acetylglucosamine transferase: EYS05_03865.
Undecaprenyl-diphospho-N-acetylmuramoyl-(N-acetylglucosamine)-L-alanyl-gamma-D-glutamyl-L-lysyl-D-alanyl-D-alanine <=> Undecaprenyl-diphospho-N-acetylmuramoyl-(N-acetylglucosamine)-L-alanyl-D-isoglutaminyl-L-lysyl-D-alanyl-D-alanine. ATP + Undecaprenyl-diphospho-N-acetylmuramoyl-(N-acetylglucosamine)-L-alanyl-gamma-D-glutamyl-L-lysyl-D-alanyl-D-alanine + Ammonia <=> ADP + Orthophosphate + Undecaprenyl-diphospho-N-acetylmuramoyl-(N-acetylglucosamine)-L-alanyl-D-isoglutaminyl-L-lysyl-D-alanyl-D-alanine (R05030, EC 6.3.5.13). Catalysed by lipid II isoglutaminyl synthase (glutamine-hydrolysing): EYS05_10755; lipid II isoglutaminyl synthase (glutamine-hydrolysing): EYS05_10750.
XTP <=> Xanthosine 5'-phosphate. XTP + H2O <=> Xanthosine 5'-phosphate + Diphosphate (R02720, EC 3.6.1.66). Catalysed by XTP/dITP diphosphohydrolase: EYS05_09875.
Pantetheine <=> Pantetheine 4'-phosphate. ATP + Pantetheine <=> ADP + Pantetheine 4'-phosphate (R02971, EC 2.7.1.33). Catalysed by type III pantothenate kinase: EYS05_14620.
3-Mercaptolactate <=> Mercaptopyruvate. 3-Mercaptolactate + NAD+ <=> Mercaptopyruvate + NADH + H+ (R03104, EC 1.1.1.27). Catalysed by L-lactate dehydrogenase: EYS05_08630.
UDP-N-acetylmuramoyl-L-alanine <=> UDP-N-acetylmuramate. ATP + UDP-N-acetylmuramate + L-Alanine <=> ADP + Orthophosphate + UDP-N-acetylmuramoyl-L-alanine (R03193, EC 6.3.2.8). Catalysed by UDP-N-acetylmuramate--alanine ligase: EYS05_03780.
4-Trimethylammoniobutanal <=> 4-Trimethylammoniobutanoate. 4-Trimethylammoniobutanal + NAD+ + H2O <=> 4-Trimethylammoniobutanoate + NADH + H+ (R03283, EC 1.2.1.3). Catalysed by aldehyde dehydrogenase (NAD+): EYS05_02130.
Carbamate <=> Carbamoyl phosphate. ATP + Carbamate <=> ADP + Carbamoyl phosphate (R01395, EC 2.7.2.2, 6.3.5.5). Catalysed by carbamate kinase: EYS05_09310; carbamoyl-phosphate synthase large subunit: carB; carbamoyl-phosphate synthase small subunit: EYS05_02855.
D-Allose 6-phosphate <=> D-Allulose 6-phosphate (R09030, EC 5.3.1.6). Catalysed by ribose 5-phosphate isomerase B: rpiB.
Hydrogen selenide <=> Selenophosphoric acid. ATP + Hydrogen selenide + H2O <=> AMP + Selenophosphoric acid + Orthophosphate (R03595, EC 2.7.9.3). Catalysed by selenide, water dikinase: selD (EYS05_00625).
Glutaminyl-tRNA <=> L-Glutamine. ATP + L-Glutamine + tRNA(Gln) <=> AMP + Diphosphate + Glutaminyl-tRNA (R03652, EC 6.1.1.18). Catalysed by glutaminyl-tRNA synthetase: EYS05_00120.
Glutaminyl-tRNA <=> L-Glutamyl-tRNA(Gln). Glutaminyl-tRNA + L-Glutamate + Orthophosphate + ADP <=> L-Glutamyl-tRNA(Gln) + L-Glutamine + ATP + H2O (R03905, EC 6.3.5.7). Catalysed by aspartyl-tRNA(Asn)/glutamyl-tRNA(Gln) amidotransferase subunit A: gatA (EYS05_00700); aspartyl-tRNA(Asn)/glutamyl-tRNA(Gln) amidotransferase subunit B: gatB (EYS05_00695); aspartyl-tRNA(Asn)/glutamyl-tRNA(Gln) amidotransferase subunit C: gatC (EYS05_00705).
Globoside <=> alpha-D-Galactosyl-(1->4)-beta-D-galactosyl-(1->4)-beta-D-glucosyl-(1<->1)-ceramide. alpha-D-Galactosyl-(1->4)-beta-D-galactosyl-(1->4)-beta-D-glucosyl-(1<->1)-ceramide + N-Acetyl-D-galactosamine <=> Globoside + H2O (R04184, EC 3.2.1.52). Catalysed by hexosaminidase: EYS05_15580.
alpha-D-Galactosyl-(1->4)-beta-D-galactosyl-(1->4)-beta-D-glucosyl-(1<->1)-ceramide <=> Lactosylceramide. alpha-D-Galactosyl-(1->4)-beta-D-galactosyl-(1->4)-beta-D-glucosyl-(1<->1)-ceramide + H2O <=> D-Galactose + Lactosylceramide (R03618, EC 3.2.1.22). Catalysed by alpha-galactosidase: EYS05_09685; alpha-galactosidase: EYS05_00305, EYS05_02755, EYS05_04305, EYS05_09675.
N-Acetyl-D-galactosaminyl-(N-acetylneuraminyl)-D-galactosyl-D-glucosylceramide <=> GM3. N-Acetyl-D-galactosaminyl-(N-acetylneuraminyl)-D-galactosyl-D-glucosylceramide + H2O <=> GM3 + N-Acetyl-D-galactosamine (R04586, EC 3.2.1.52). Catalysed by hexosaminidase: EYS05_15580.
5-Hydroxyindoleacetaldehyde <=> 5-Hydroxyindoleacetate. 5-Hydroxyindoleacetaldehyde + NAD+ + H2O <=> 5-Hydroxyindoleacetate + H+ + NADH (R04903, EC 1.2.1.3). Catalysed by aldehyde dehydrogenase (NAD+): EYS05_02130.
L-Selenocystathionine <=> Selenohomocysteine. L-Selenocystathionine + H2O <=> Selenohomocysteine + Ammonia + Pyruvate (R04941, EC 4.4.1.13). Catalysed by cysteine-S-conjugate beta-lyase: EYS05_02730.
Selenohomocysteine <=> L-Selenomethionine. Selenohomocysteine + 5-Methyltetrahydropteroyltri-L-glutamate <=> L-Selenomethionine + Tetrahydropteroyltri-L-glutamate (R09365, EC 2.1.1.13). Catalysed by 5-methyltetrahydrofolate--homocysteine methyltransferase: EYS05_01035.
L-Selenomethionine <=> Selenomethionyl-tRNA(Met). ATP + L-Selenomethionine + tRNA(Met) <=> AMP + Diphosphate + Selenomethionyl-tRNA(Met) (R04773, EC 6.1.1.10). Catalysed by methionyl-tRNA synthetase: metG (EYS05_07665).
GA2 <=> Lactosylceramide. GA2 + H2O <=> Lactosylceramide + N-Acetyl-D-galactosamine (R03492, EC 3.2.1.52). Catalysed by hexosaminidase: EYS05_15580.
trans-3-Chloroacrylic acid <=> trans-3-Chloroallyl aldehyde. trans-3-Chloroallyl aldehyde + H2O <=> trans-3-Chloroacrylic acid + 2 H+ (R05237, EC 1.2.1.3). Catalysed by aldehyde dehydrogenase (NAD+): EYS05_02130.
trans-3-Chloroallyl aldehyde <=> trans-3-Chloro-2-propene-1-ol. trans-3-Chloro-2-propene-1-ol + NAD+ <=> trans-3-Chloroallyl aldehyde + NADH + H+ (R05233, EC 1.1.1.1). Catalysed by acetaldehyde dehydrogenase / alcohol dehydrogenase: adhE.
cis-3-Chloroacrylic acid <=> cis-3-Chloroallyl aldehyde. cis-3-Chloroallyl aldehyde + H2O <=> cis-3-Chloroacrylic acid + 2 H+ (R05238, EC 1.2.1.3). Catalysed by aldehyde dehydrogenase (NAD+): EYS05_02130.
cis-3-Chloroallyl aldehyde <=> cis-3-Chloro-2-propene-1-ol. cis-3-Chloro-2-propene-1-ol + NAD+ <=> cis-3-Chloroallyl aldehyde + NADH + H+ (R05234, EC 1.1.1.1). Catalysed by acetaldehyde dehydrogenase / alcohol dehydrogenase: adhE.
Chloroacetic acid <=> Chloroacetaldehyde. Chloroacetaldehyde + NAD+ + H2O <=> Chloroacetic acid + NADH + H+ (R05286, EC 1.2.1.3). Catalysed by aldehyde dehydrogenase (NAD+): EYS05_02130.
Cobalt-precorrin 3 <=> Cobalt-precorrin 4. Cobalt-precorrin 3 + S-Adenosyl-L-methionine <=> Cobalt-precorrin 4 + S-Adenosyl-L-homocysteine (R05809, EC 2.1.1.131). Catalysed by precorrin-3B C17-methyltransferase / cobalt-factor III methyltransferase: cobJ.
L-Allothreonine <=> Glycine. L-Allothreonine <=> Glycine + Acetaldehyde (R06171, EC 4.1.2.48). Catalysed by threonine aldolase: EYS05_02660.
1D-chiro-Inositol <=> 1-Keto-D-chiro-inositol. 1D-chiro-Inositol + NAD+ <=> 1-Keto-D-chiro-inositol + NADH + H+ (R09951, EC 1.1.1.369). Catalysed by myo-inositol 2-dehydrogenase / D-chiro-inositol 1-dehydrogenase: EYS05_00795, iolG.
1-Keto-D-chiro-inositol <=> 2,4,6/3,5-Pentahydroxycyclohexanone (R09952, EC 5.3.99.11). Catalysed by 2-keto-myo-inositol isomerase: EYS05_00790.
Linamarin <=> Acetone cyanohydrin. Linamarin + H2O <=> Acetone cyanohydrin + beta-D-Glucose (R10040, EC 3.2.1.21). Catalysed by beta-glucosidase: EYS05_02135, EYS05_08980, EYS05_08985, EYS05_16920.
Propan-2-ol <=> Acetone. Propan-2-ol + NAD+ <=> Acetone + NADH + H+ (R10703, EC 1.1.1.-). Catalysed by alcohol dehydrogenase: EYS05_12830.
Propane-1,2-diol <=> Hydroxyacetone. Propane-1,2-diol + NAD+ <=> Hydroxyacetone + NADH + H+ (R10717, EC 1.1.1.6). Catalysed by glycerol dehydrogenase: EYS05_12340.
(S)-2-Aminobutanoate <=> 2-Oxobutanoate. (S)-2-Aminobutanoate + 2-Oxoglutarate <=> 2-Oxobutanoate + L-Glutamate (R10991, EC 2.6.1.42). Catalysed by branched-chain amino acid aminotransferase: EYS05_12050.
Isomaltose <=> D-Glucose. Isomaltose + H2O <=> alpha-D-Glucose + D-Glucose (R01718, EC 3.2.1.10). Catalysed by oligo-1,6-glucosidase: EYS05_04715, EYS05_14195, EYS05_16305.
Acyl-[acyl-carrier protein] <=> Acyl phosphate. Acyl-[acyl-carrier protein] + Orthophosphate <=> Acyl phosphate + Acyl-carrier protein (R12240, EC 2.3.1.274). Catalysed by phosphate acyltransferase: plsX (EYS05_16455).
Daidzin <=> Daidzein. Daidzin + H2O <=> Daidzein + beta-D-Glucose (R13051, EC 3.2.1.21). Catalysed by beta-glucosidase: EYS05_02135, EYS05_08980, EYS05_08985, EYS05_16920.
Acyl-[acyl-carrier protein] + Malonyl-[acyl-carrier protein] <=> 3-Oxoacyl-[acyl-carrier protein] + CO2 + Acyl-carrier protein (R02768, EC 2.3.1.179). Catalysed by 3-oxoacyl-[acyl-carrier-protein] synthase II: fabF.

Other genes on the map
EYS05_08450: hypothetical protein [K02107]
EYS05_04030: F0F1 ATP synthase subunit A [K02108]
atpF (EYS05_04020): F0F1 ATP synthase subunit B [K02109]
atpE (EYS05_04025): ATP synthase F0 subunit C [K02110]
EYS05_04010: F0F1 ATP synthase subunit alpha [K02111; EC 7.1.2.2, 7.2.2.1]
atpD (EYS05_04000): F0F1 ATP synthase subunit beta [K02112; EC 7.1.2.2, 7.2.2.1]
atpH (EYS05_04015): ATP synthase F1 subunit delta [K02113]
atpC (EYS05_03995): ATP synthase F1 subunit epsilon [K02114]
atpG (EYS05_04005): ATP synthase F1 subunit gamma [K02115]
EYS05_04620: V-type ATP synthase subunit A [K02117; EC 7.1.2.2, 7.2.2.1]
EYS05_08480: V-type ATP synthase subunit A [K02117; EC 7.1.2.2, 7.2.2.1]
EYS05_04625: V-type ATP synthase subunit B [K02118]
EYS05_08485: V-type ATP synthase subunit B [K02118]
EYS05_04595: V-type ATPase subunit [K02119]
EYS05_08470: V-type ATPase subunit [K02119]
EYS05_04630: V-type ATP synthase subunit D [K02120]
EYS05_08490: V-type ATP synthase subunit D [K02120]
EYS05_04615: Archaeal/vacuolar-type H+-ATPase subunit E [K02121]
EYS05_08465: hypothetical protein [K02121]
EYS05_04610: ATP synthase subunit F [K02122]
EYS05_08475: V-type ATP synthase subunit F [K02122]
EYS05_04600: ATPase [K02123]
EYS05_08455: V-type ATP synthase subunit I [K02123]
EYS05_08460: V-type ATP synthase subunit K [K02124]
EYS05_02300: fucose isomerase [K02431; EC 5.1.3.29]
nagB (EYS05_04640): glucosamine-6-phosphate deaminase [K02564; EC 3.5.99.6]
EYS05_15160: penicillin-binding protein 2 [K05364]
EYS05_10345: PBP1A family penicillin-binding protein [K05366; EC 2.4.99.28, 3.4.16.4]
EYS05_15980: peptidase [K05515; EC 3.4.16.4]
EYS05_02910: D-alanyl-D-alanine carboxypeptidase [K07258; EC 3.4.16.4]
EYS05_02945: D-alanyl-D-alanine carboxypeptidase [K07258; EC 3.4.16.4]
EYS05_04885: D-alanyl-D-alanine carboxypeptidase [K07258; EC 3.4.16.4]
EYS05_07590: D-alanyl-D-alanine carboxypeptidase [K07258; EC 3.4.16.4]
EYS05_14985: D-alanyl-D-alanine carboxypeptidase [K07258; EC 3.4.16.4]
EYS05_15015: D-alanyl-D-alanine carboxypeptidase [K07258; EC 3.4.16.4]
EYS05_16000: D-alanyl-D-alanine carboxypeptidase [K07258; EC 3.4.16.4]
EYS05_06325: D-alanyl-D-alanine carboxypeptidase family protein [K07260; EC 3.4.17.14]
EYS05_09415: cell division protein FtsI [K08384]
EYS05_09420: peptidoglycan glycosyltransferase [K08384]
EYS05_16265: AGE family epimerase/isomerase [K18479; EC 5.3.1.31]
EYS05_09070: 5,10-methylene tetrahydromethanopterin reductase [K25007]
rsxC (EYS05_09065): electron transport complex subunit RsxC [K25008; EC 7.-.-.-]

Modules complete in this genome
Lysine biosynthesis, DAP dehydrogenase pathway, aspartate => lysine (M00526)
Lysine biosynthesis, DAP aminotransferase pathway, aspartate => lysine (M00527)
Valine/isoleucine biosynthesis, pyruvate => valine / 2-oxobutanoate => isoleucine (M00019)
Serine biosynthesis, glycerate-3P => serine (M00020)
Cysteine biosynthesis, serine => cysteine (M00021)
Tryptophan biosynthesis, chorismate => tryptophan (M00023)
Histidine biosynthesis, PRPP => histidine (M00026)
Ornithine biosynthesis, glutamate => ornithine (M00028)
De novo pyrimidine biosynthesis, glutamine (+ PRPP) => UMP (M00051)
Citrate cycle, first carbon oxidation, oxaloacetate => 2-oxoglutarate (M00010)
Glycolysis, core module involving three-carbon compounds (M00002)
Gluconeogenesis, oxaloacetate => fructose-6P (M00003)
PRPP biosynthesis, ribose-5P => PRPP (M00005)
Glycolysis (Embden-Meyerhof pathway), glucose => pyruvate (M00001)
Pentose phosphate pathway, non-oxidative phase, fructose-6P => ribose-5P (M00007)
Proline biosynthesis, glutamate => proline (M00015)
Threonine biosynthesis, aspartate => homoserine => threonine (M00018)
Coenzyme A biosynthesis, pantothenate => CoA (M00120)
Galactose degradation, Leloir pathway, galactose => alpha-D-glucose-1P (M00632)
UDP-Gal biosynthesis, Gal => UDP-Gal (M00554)
Isoleucine biosynthesis, threonine => 2-oxobutanoate => isoleucine (M00570)
F-type ATPase, prokaryotes and chloroplasts (M00157)
V/A-type ATPase, prokaryotes (M00159)
Phosphate acetyltransferase-acetate kinase pathway, acetyl-CoA => acetate (M00579)
Leucine biosynthesis, 2-oxoisovalerate => 2-oxoisocaproate (M00432)
Fatty acid biosynthesis, elongation (M00083)
Pyruvate oxidation, pyruvate => acetyl-CoA (M00307)
Phosphatidylethanolamine (PE) biosynthesis, PA => PS => PE (M00093)
Arginine biosynthesis, ornithine => arginine (M00844)
dTDP-L-Rha biosynthesis, Glc-1P => dTDP-L-Rha (M00793)
Glycogen biosynthesis, glucose-1P => glycogen/starch (M00854)
Thiamine salvage pathway, HMP/HET => TMP (M00899)
PreQ1 biosynthesis, GTP => 7-Aminomethyl-7-deazaguanine (M00988)
UDP-Galf biosynthesis, UDP-Glc => UDP-Galf (M01004)
GDP-L-Fuc biosynthesis, L-Fuc => GDP-L-Fuc (M01001)

Related pathways
Glycolysis / Gluconeogenesis; Citrate cycle (TCA cycle); Pentose phosphate pathway; Pentose and glucuronate interconversions; Fructose and mannose metabolism; Galactose metabolism; Ascorbate and aldarate metabolism; Fatty acid biosynthesis; Fatty acid degradation; Oxidative phosphorylation; Arginine biosynthesis; Purine metabolism; Pyrimidine metabolism; Alanine, aspartate and glutamate metabolism; Glycine, serine and threonine metabolism; Monobactam biosynthesis; Cysteine and methionine metabolism; Valine, leucine and isoleucine degradation; Valine, leucine and isoleucine biosynthesis; Lysine biosynthesis; Penicillin and cephalosporin biosynthesis; Arginine and proline metabolism; Carbapenem biosynthesis; Histidine metabolism; Tyrosine metabolism; Phenylalanine metabolism; Tryptophan metabolism; Phenylalanine, tyrosine and tryptophan biosynthesis; Novobiocin biosynthesis; beta-Alanine metabolism; Taurine and hypotaurine metabolism; Selenocompound metabolism; Cyanoamino acid metabolism; D-Amino acid metabolism; Glutathione metabolism; Starch and sucrose metabolism; Other glycan degradation; Amino sugar and nucleotide sugar metabolism; Streptomycin biosynthesis; Polyketide sugar unit biosynthesis; Acarbose and validamycin biosynthesis; O-Antigen nucleotide sugar biosynthesis; Exopolysaccharide biosynthesis; Peptidoglycan biosynthesis; Teichoic acid biosynthesis; Glycerolipid metabolism; Inositol phosphate metabolism; Glycerophospholipid metabolism; Sphingolipid metabolism; Pyruvate metabolism; Chloroalkane and chloroalkene degradation; Naphthalene degradation; Aminobenzoate degradation; Glyoxylate and dicarboxylate metabolism; Propanoate metabolism; Butanoate metabolism; C5-Branched dibasic acid metabolism; One carbon pool by folate; Methane metabolism; Carbon fixation by Calvin cycle; Other carbon fixation pathways; Thiamine metabolism; Riboflavin metabolism; Vitamin B6 metabolism; Nicotinate and nicotinamide metabolism; Pantothenate and CoA biosynthesis; Biotin metabolism; Folate biosynthesis; Porphyrin metabolism; Terpenoid backbone biosynthesis; Nitrogen metabolism; Sulfur metabolism; Degradation of flavonoids; Biosynthesis of various plant secondary metabolites
